Unconfirmed_Organism:___SEED_model (rprops/Ramlibacter--CW): Phenylalanine metabolism
Organism: an organism or community that the file does not name
5 reactions and 8 genes.
The model file names no subsystems; reactions are grouped by the subsystem or pathway that their identifiers have in BiGG, VMH, KEGG or MetaCyc, so a group may be only a fragment of its pathway.

- H2O + H+ + 2-Phenylacetamide <=> NH3 + PACT in the cytosol_0. 2-phenylacetamide amidohydrolase (EC 3.5.1.4), encoded by Ga0182881_11331.
- L-Phenylalanine + H+ => CO2 + Phenethylamine in the cytosol_0. L phenylalanine carboxy lyase phenylethylamine forming (EC 4.1.1.28, 4.1.1.53), encoded by Ga0182881_1056116.
- NAD + 4 H+ + (3S)-3-Hydroxyadipyl-CoA <=> NADH + 3-Oxoadipyl-CoA in the cytosol_0. (S)-3-hydroxyacyl-CoA:NAD+ oxidoreductase (EC 1.1.1.157, 1.1.1.35), encoded by (Ga0182881_11261 and (Ga0182881_114037 or Ga0182881_11261)) or (Ga0182881_11261 or Ga0182881_114037).
- L-Phenylalanine <=> NH3 + (E)-Cinnamate in the cytosol_0. L phenylalanine ammonia lyase trans cinnamate forming (EC 4.3.1.24, 4.3.1.25, 4.3.1.5), encoded by Ga0182881_10733.
- 2-Oxoglutarate + L-Phenylalanine <=> L-Glutamate + Phenylpyruvate in the cytosol_0. L-Phenylalanine:2-oxoglutarate aminotransferase (EC 2.6.1.1, 2.6.1.5, 2.6.1.57), encoded by Ga0182881_109323 or ((Ga0182881_104621 or Ga0182881_104924) and unknown gene).